Cardiolipin Biosynthesis CL(18:0/20:4(5Z,8Z,11Z,14Z)/20:4(5Z,8Z,11Z,14Z)/20:4(8Z,11Z,14Z,17Z)) (SMP0084736, PW085754)

Organism: Caenorhabditis elegans
Category: Metabolite Pathway / Metabolic

Description:
Cardiolipin (CL) is an important component of the inner mitochondrial membrane where it constitutes about 20% of the total lipid composition. It is essential for the optimal function of numerous enzymes that are involved in mitochondrial energy metabolism (Wikipedia). Cardiolipin biosynthesis occurs mainly in the mitochondria, but there also exists an alternative synthesis route for CDP-diacylglycerol that takes place in the endoplasmic reticulum. This second route may supplement this pathway. All membrane-localized enzymes are coloured dark green in the image. First, dihydroxyacetone phosphate (or glycerone phosphate) from glycolysis is used by the cytosolic enzyme glycerol-3-phosphate dehydrogenase [NAD(+)] to synthesize sn-glycerol 3-phosphate. Second, the mitochondrial outer membrane enzyme glycerol-3-phosphate acyltransferase esterifies an acyl-group to the sn-1 position of sn-glycerol 3-phosphate to form 1-acyl-sn-glycerol 3-phosphate (lysophosphatidic acid or LPA). Third, the enzyme 1-acyl-sn-glycerol-3-phosphate acyltransferase converts LPA into phosphatidic acid (PA or 1,2-diacyl-sn-glycerol 3-phosphate) by esterifying an acyl-group to the sn-2 position of the glycerol backbone. PA is then transferred to the inner mitochondrial membrane to continue cardiolipin synthesis. Fourth, magnesium-dependent phosphatidate cytidylyltransferase catalyzes the conversion of PA into CDP-diacylglycerol. Fifth, CDP-diacylglycerol--glycerol-3-phosphate 3-phosphatidyltransferase synthesizes phosphatidylglycerophosphate (PGP). Sixth, phosphatidylglycerophosphatase and protein-tyrosine phosphatase dephosphorylates PGP to form phosphatidylglycerol (PG). Last, cardiolipin synthase catalyzes the synthesis of cardiolipin by transferring a phosphatidyl group from a second CDP-diacylglycerol to PG.

Proteins:
Probable glycerol-3-phosphate dehydrogenase 2 (gpdh-2, P34517); Probable cardiolipin synthase (CMP-forming) (crls-1, O01916); Uncharacterized protein (F13D11.3, Q19388); CDP-diacylglycerol--glycerol-3-phosphate 3-phosphatidyltransferase (pgs-1, Q9BL79); Phosphatidate cytidylyltransferase (cdgs-1, P53439); Putative 1-acyl-sn-glycerol-3-phosphate acyltransferase acl-1 (acl-1, Q93841); Probable glycerol-3-phosphate acyltransferase, mitochondrial (acl-6, Q22949)

Metabolites:
Arachidonyl-CoA; CDP-DG(18:0/20:4(5Z,8Z,11Z,14Z)); CDP-DG(20:4(5Z,8Z,11Z,14Z)/20:4(8Z,11Z,14Z,17Z)); CL(18:0/20:4(5Z,8Z,11Z,14Z)/20:4(5Z,8Z,11Z,14Z)/20:4(8Z,11Z,14Z,17Z)); Coenzyme A; Cytidine monophosphate; Cytidine triphosphate; Dihydroxyacetone phosphate; Glycerol 3-phosphate; Hydrogen Ion; LPA(18:0/0:0); NAD; NADH; PA(18:0/20:4(5Z,8Z,11Z,14Z)); PG(18:0/20:4(5Z,8Z,11Z,14Z)); PGP(18:0/20:4(5Z,8Z,11Z,14Z)); Phosphate; Pyrophosphate; Stearoyl-CoA; Water

Steps:
1. NADH + Dihydroxyacetone phosphate + Hydrogen Ion => NAD + Glycerol 3-phosphate; enzyme: Glycerol-3-phosphate dehydrogenase [NAD(+)], cytoplasmic (gpdh-2)
2. Stearoyl-CoA + Glycerol 3-phosphate => Coenzyme A + LPA(18:0/0:0); enzyme: Probable glycerol-3-phosphate acyltransferase, mitochondrial (acl-6)
3. LPA(18:0/0:0) + Arachidonyl-CoA => Coenzyme A + PA(18:0/20:4(5Z,8Z,11Z,14Z)); enzyme: Putative 1-acyl-sn-glycerol-3-phosphate acyltransferase acl-1 (acl-1)
4. Transport: PA(18:0/20:4(5Z,8Z,11Z,14Z)) [Mitochondrial Outer Membrane] => PA(18:0/20:4(5Z,8Z,11Z,14Z)) [Mitochondrial Inner Membrane]
5. Cytidine triphosphate + PA(18:0/20:4(5Z,8Z,11Z,14Z)) => CDP-DG(18:0/20:4(5Z,8Z,11Z,14Z)) + Pyrophosphate; enzyme: Phosphatidate cytidylyltransferase (cdgs-1); EC 2.7.7.41
6. CDP-DG(18:0/20:4(5Z,8Z,11Z,14Z)) + Glycerol 3-phosphate => PGP(18:0/20:4(5Z,8Z,11Z,14Z)) + Cytidine monophosphate; enzyme: CDP-diacylglycerol--glycerol-3-phosphate 3-phosphatidyltransferase (pgs-1); EC 2.7.8.5
7. PGP(18:0/20:4(5Z,8Z,11Z,14Z)) + Water => PG(18:0/20:4(5Z,8Z,11Z,14Z)) + Phosphate; enzyme: Uncharacterized protein (F13D11.3)
8. PG(18:0/20:4(5Z,8Z,11Z,14Z)) + CDP-DG(20:4(5Z,8Z,11Z,14Z)/20:4(8Z,11Z,14Z,17Z)) => Cytidine monophosphate + CL(18:0/20:4(5Z,8Z,11Z,14Z)/20:4(5Z,8Z,11Z,14Z)/20:4(8Z,11Z,14Z,17Z)); enzyme: Probable cardiolipin synthase (CMP-forming) (crls-1)

Linked pathways:
Glycolysis via Dihydroxyacetone phosphate

References:
PMID 22409430, PMID 28978773, PMID 26121959, PMID 7906398, PMID 9851916, PMID 24449268